butanol and isobutanol biosynthesis (engineered) in an organism or community that the file does not name
Subsystem of filtered-Reactions.tbl (DriesClose/Validation-PaRMMoSaHN), a genome-scale metabolic model of an organism or community that the file does not name. It holds 22 reactions and 9 genes.

1. pyruvate:thiamin diphosphate acetaldehydetransferase (decarboxylating), EC 2.2.1.6, 4.1.3.18
   Pyruvate + H+ + TPP -> CO2 + 2-Hydroxyethyl-ThPP  (cytosol)
   Genes: OCPOBL_03995 or OCPOBL_27655

2. Ethanol:NAD+ oxidoreductase, EC 1.1.1.1
   NAD + Ethanol <-> H+ + NADH + Acetaldehyde  (cytosol)
   Genes: OCPOBL_06535 or OCPOBL_08295 or OCPOBL_15640

3. (2R,3S)-3-methylmalate:NAD+ oxidoreductase, EC 1.1.1.85
   NAD + D-erythro-3-Methylmalate -> CO2 + NADH + 2-Oxobutyrate  (cytosol)
   Genes: OCPOBL_03985

4. Glycerol:NAD+ oxidoreductase, EC 1.1.1.1
   NAD + Glycerol <-> H+ + NADH + D-Glyceraldehyde  (cytosol)
   Genes: OCPOBL_02805 or OCPOBL_03470 or OCPOBL_06535 or OCPOBL_08295 or OCPOBL_15640

5. Retinol:NAD+ oxidoreductase, EC 1.1.1.1
   NAD + Retinol <-> H+ + NADH + Retinal  (cytosol)
   Genes: OCPOBL_06535 or OCPOBL_08295 or OCPOBL_15640

6. Propane-1,3-diol:NAD+ 1-oxidoreductase, EC 1.1.1.1
   H+ + NADH + Propanal <-> NAD + Optal  (cytosol)
   Genes: OCPOBL_06535 or OCPOBL_08295 or OCPOBL_10960 or OCPOBL_15640

7. Phenylethylalcohol:NAD+ oxidoreductase, EC 1.1.1.1
   NAD + 2-phenylethanol <-> H+ + NADH + alpha-Tolualdehyde  (cytosol)
   Genes: OCPOBL_06535 or OCPOBL_08295 or OCPOBL_15640

8. (3S)-3-Methyl-2-oxopentanoate carboxy-lyase, EC 4.1.1.72
   H+ + 3MOP -> CO2 + 2-Methylbutanal  (cytosol)

9. 4-Hydroxyphenylethanol:NAD+ oxidoreductase, EC 1.1.1.1
   NAD + Tyrosol <-> H+ + NADH + 4-Hydroxyphenylacetaldehyde  (cytosol)
   Genes: OCPOBL_06535 or OCPOBL_08295 or OCPOBL_15640

10. 3-Isopropylmalate:NAD+ oxidoreductase, EC 1.1.1.85
   NAD + 3-Isopropylmalate <-> H+ + NADH + 2-isopropyl-3-oxosuccinate  (cytosol)
   Genes: OCPOBL_03985

11. rxn03282, EC 1.1.1.1
   NAD + 5beta-Cholestane-3alpha,7alpha,26-triol <-> H+ + NADH + 3alpha,7alpha-Dihydroxy-5beta-cholestan-26-al  (cytosol)
   Genes: OCPOBL_06535 or OCPOBL_08295 or OCPOBL_15640

12. 3,4-Dihydroxyphenylethyleneglycol:NAD+ oxidoreductase, EC 1.1.1.1
   NAD + 3,4-Dihydroxyphenylethyleneglycol <-> H+ + NADH + 3,4-Dihydroxymandelaldehyde  (cytosol)
   Genes: OCPOBL_06535 or OCPOBL_08295 or OCPOBL_15640

13. 3-Methylbutanol:NAD(P) oxidoreductase, EC 1.1.1.1
   NAD + Isoamyl alcohol <-> H+ + NADH + 3-Methylbutanal  (cytosol)
   Genes: OCPOBL_06535 or OCPOBL_08295 or OCPOBL_15640

14. 1-hydroxymethylnaphthalene:NAD+ oxidoreductase, EC 1.1.1.1
   NAD + 1-Naphthalenemethanol <-> H+ + NADH + 1-Naphthaldehyde  (cytosol)
   Genes: OCPOBL_06535 or OCPOBL_08295 or OCPOBL_15640

15. (2-naphthyl)methanol:NAD+ oxidoreductase, EC 1.1.1.1
   NAD + (2-Naphthyl)methanol <-> H+ + NADH + 2-Naphthaldehyde  (cytosol)
   Genes: OCPOBL_06535 or OCPOBL_08295 or OCPOBL_15640

16. Trichloroethanol:NAD+ oxidoreductase, EC 1.1.1.1
   H+ + NADH + Chloral hydrate -> H2O + NAD + Trichloroethanol  (cytosol)
   Genes: OCPOBL_06535 or OCPOBL_08295 or OCPOBL_15640

17. 3-isopropylmalate dehydrogenase, EC 1.1.1.85
   NAD + 3-Isopropylmalate -> CO2 + NADH + 4MOP  (cytosol)
   Genes: OCPOBL_03985

18. alcophosphamide:NAD+ oxidoreductase, EC 1.1.1.1
   H+ + NADH + Aldophosphamide <-> NAD + Alcophosphamide  (cytosol)
   Genes: OCPOBL_06535 or OCPOBL_08295 or OCPOBL_15640

19. 2-phenyl-1,3-propanediol monocarbamate:NAD+ oxidoreductase, EC 1.1.1.1
   NAD + 2-Phenyl-1,3-propanediol monocarbamate <-> H+ + NADH + 3-Carbamoyl-2-phenylpropionaldehyde  (cytosol)
   Genes: OCPOBL_06535 or OCPOBL_08295 or OCPOBL_15640

20. 4-hydroxy-5-phenyltetrahydro-1,3-oxazin-2-one:NAD+ oxidoreductase, EC 1.1.1.1
   NAD + 4-Hydroxy-5-phenyltetrahydro-1,3-oxazin-2-one <-> H+ + NADH + 5-Phenyl-1,3-oxazinane-2,4-dione  (cytosol)
   Genes: OCPOBL_06535 or OCPOBL_08295 or OCPOBL_15640

21. trans-3-Chloro-2-propene-1-ol:NAD+ oxidoreductase, EC 1.1.1.1
   NAD + trans-3-Chloro-2-propene-1-ol <-> H+ + NADH + 3-Chloroallyl aldehyde  (cytosol)
   Genes: OCPOBL_06535 or OCPOBL_08295 or OCPOBL_15640

22. cis-3-Chloro-2-propene-1-ol:NAD+ oxidoreductase, EC 1.1.1.1
   NAD + cis-3-Chloro-2-propene-1-ol <-> H+ + NADH + cis-3-Chloroallyl aldehyde  (cytosol)
   Genes: OCPOBL_06535 or OCPOBL_08295 or OCPOBL_15640